B_stercoris (behzadk/ParaGEM): Murein Recycling
Organism: an organism or community that the file does not name
30 reactions and 15 genes.
The model file names no subsystems; reactions are grouped by the subsystem or pathway that their identifiers have in BiGG, VMH, KEGG or MetaCyc, so a group may be only a fragment of its pathway.

1. L-alanyl-gamma-glutamate epimerase (ALAGLUE), EC 5.1.1.20
   L-alanine-D-glutamate ⇌ L-alanine-L-glutamate  (cytosol)
   Genes: EPH19768_1

2. L-alanyl-gamma-L-glutamate peptidase (LALGP), EC 3.4.13.18
   L-alanine-L-glutamate + H2O → L-Alanine + L-Glutamate  (cytosol)
   Genes: EPH20244_1

3. Murein D,D-endopeptidase (murein5px4p) (periplasm) (MDDEP3pp)
   H2O + Two disacharide linked murein units, pentapeptide crosslinked tetrapeptide (A2pm->D-ala) (middle of chain) → Two linked disacharide pentapeptide and tetrapeptide murein units (uncrosslinked, middle of chain)  (periplasm)
   Genes: EPH21728_1

4. Murein D,D-endopeptidase (murein4px4px4p) (periplasm) (MDDEP4pp)
   H2O + Three disacharide linked murein units (tetrapeptide crosslinked tetrapeptide (A2pm->D-ala) & tetrapeptide corsslinked tetrapeptide (A2pm->D-ala)) (middle of chain) → Three disacharide linked murein units (tetrapeptide crosslinked tetrapeptide (A2pm->D-ala), one uncrosslinked tetrapaptide) (middle of chain)  (periplasm)
   Genes: EPH21728_1

5. Murein lytic transglycosylase (murein4px4p4p) (periplasm) (MLTGY4pp)
   Three disacharide linked murein units (tetrapeptide crosslinked tetrapeptide (A2pm->D-ala), one uncrosslinked tetrapaptide) (middle of chain) → N-Acetyl-D-glucosamine(anhydrous)N-Acetylmuramyl-tetrapeptide + Two disacharide linked murein units, tetrapeptide corsslinked tetrapeptide (A2pm->D-ala) (middle of chain)  (periplasm)
   Genes: EPH20261_1 or EPH21119_1

6. N-Acetyl-D-glucosamine(anhydrous)N-Acetylmuramyl-tetrapeptide amidase (periplasm) (AGM4PApp)
   N-Acetyl-D-glucosamine(anhydrous)N-Acetylmuramyl-tetrapeptide + H2O → L-alanine-D-glutamate-meso-2,6-diaminoheptanedioate-D-alanine + N-Acetyl-D-glucosamine(anhydrous)N-Acetylmuramic acid  (periplasm)
   Genes: EPH20143_1

7. Tetrapeptide (LalaDgluMdapDala) transport via ABC system (periplasm) (4PEPTabcpp)
   ATP [cytosol] + H2O [cytosol] + L-alanine-D-glutamate-meso-2,6-diaminoheptanedioate-D-alanine [periplasm] → L-alanine-D-glutamate-meso-2,6-diaminoheptanedioate-D-alanine [cytosol] + ADP [cytosol] + H+ [cytosol] + Phosphate [cytosol]

8. Tetrapeptide L,D-carboxypeptidase (4PCP)
   L-alanine-D-glutamate-meso-2,6-diaminoheptanedioate-D-alanine + H2O → L-alanine-D-glutamate-meso-2,6-diaminoheptanedioate + D-Alanine  (cytosol)
   Genes: EPH21871_1

9. UDP-N-acetylmuramate:L-alanyl-gamma-D-glutamyl-meso-diaminopimelate ligase (UM3PL)
   L-alanine-D-glutamate-meso-2,6-diaminoheptanedioate + ATP + UDP-N-acetylmuramate → ADP + H+ + Phosphate + UDP-N-acetylmuramoyl-L-alanyl-D-gamma-glutamyl-meso-2,6-diaminopimelate  (cytosol)

10. GlcNAc-anhMurNAc transport in via proton symport (periplasm) (AGMt2pp)
   N-Acetyl-D-glucosamine(anhydrous)N-Acetylmuramic acid [periplasm] + H+ [periplasm] → N-Acetyl-D-glucosamine(anhydrous)N-Acetylmuramic acid [cytosol] + H+ [cytosol]
   Genes: EPH21038_1 or EPH21439_1

11. N-Acetyl-D-glucosamine(anhydrous)N-Acetylmuramyl beta -1,4-N-acetylglucosaminidase (AGMH)
   N-Acetyl-D-glucosamine(anhydrous)N-Acetylmuramic acid + H2O → N-Acetyl-D-glucosamine + 1,6-anhydrous-N-Acetylmuramate  (cytosol)

12. N-acetylglucosamine kinase (ACGAMK), EC 2.7.1.59
   N-Acetyl-D-glucosamine + ATP → N-Acetyl-D-glucosamine 6-phosphate + ADP + H+  (cytosol)

13. 1,6-anhydrous-N-Acetylmuramate kinase (ANHMK)
   1,6-anhydrous-N-Acetylmuramate + ATP + H2O → N-acetylmuramate 6-phosphate + ADP + H+  (cytosol)

14. GlcNAc-anhMurNAc tetrapeptide transport in via proton symport (periplasm) (AGM4Pt2pp)
   N-Acetyl-D-glucosamine(anhydrous)N-Acetylmuramyl-tetrapeptide [periplasm] + H+ [periplasm] → N-Acetyl-D-glucosamine(anhydrous)N-Acetylmuramyl-tetrapeptide [cytosol] + H+ [cytosol]
   Genes: EPH21038_1 or EPH21439_1

15. N-Acetyl-D-glucosamine(anhydrous)N-Acetylmuramyl-tetrapeptide amidase (AGM4PA)
   N-Acetyl-D-glucosamine(anhydrous)N-Acetylmuramyl-tetrapeptide + H2O → L-alanine-D-glutamate-meso-2,6-diaminoheptanedioate-D-alanine + N-Acetyl-D-glucosamine(anhydrous)N-Acetylmuramic acid  (cytosol)
   Genes: EPH20143_1

16. N-Acetyl-D-glucosamine(anhydrous)N-Acetylmuramyl-tetrapeptide L,D-carboxypeptidase (AGM4PCP)
   N-Acetyl-D-glucosamine(anhydrous)N-Acetylmuramyl-tetrapeptide + H2O → D-Alanine + N-Acetyl-D-glucosamine(anhydrous)N-Acetylmuramyl-tripeptide  (cytosol)
   Genes: EPH21871_1

17. N-Acetyl-D-glucosamine(anhydrous)N-Acetylmuramyl-tripeptide amidase (AGM3PA)
   N-Acetyl-D-glucosamine(anhydrous)N-Acetylmuramyl-tripeptide + H2O → L-alanine-D-glutamate-meso-2,6-diaminoheptanedioate + N-Acetyl-D-glucosamine(anhydrous)N-Acetylmuramic acid  (cytosol)
   Genes: EPH20143_1

18. N-Acetyl-D-glucosamine(anhydrous)N-Acetylmuramyl-tetrapeptide beta -1,4-N-acetylglucosaminidase (AGM4PH)
   N-Acetyl-D-glucosamine(anhydrous)N-Acetylmuramyl-tetrapeptide + H2O → N-Acetyl-D-glucosamine + 1,6-anhydrous-N-Acetylmuramyl-tetrapeptide  (cytosol)

19. Anhydrous-N-Acetylmuramyl-tetrapeptide amidase (AM4PA)
   1,6-anhydrous-N-Acetylmuramyl-tetrapeptide + H2O → L-alanine-D-glutamate-meso-2,6-diaminoheptanedioate-D-alanine + 1,6-anhydrous-N-Acetylmuramate  (cytosol)
   Genes: EPH20143_1

20. Anhydrous-N-Acetylmuramyl-tetrapeptide L,D-carboxypeptidase (AM4PCP)
   1,6-anhydrous-N-Acetylmuramyl-tetrapeptide + H2O → D-Alanine + 1,6-anhydrous-N-Acetylmuramyl-tripeptide  (cytosol)
   Genes: EPH21871_1

21. Anhydrous-N-Acetylmuramyl-tripeptide amidase (AM3PA)
   1,6-anhydrous-N-Acetylmuramyl-tripeptide + H2O → L-alanine-D-glutamate-meso-2,6-diaminoheptanedioate + 1,6-anhydrous-N-Acetylmuramate  (cytosol)
   Genes: EPH20143_1

22. Murein D,D-endopeptidase (murein4px4p) (periplasm) (MDDEP1pp)
   H2O + Two disacharide linked murein units, tetrapeptide corsslinked tetrapeptide (A2pm->D-ala) (middle of chain) → Two linked disacharide tetrapeptide murein units (uncrosslinked, middle of chain)  (periplasm)
   Genes: EPH21728_1

23. Murein lytic transglycosylase (murein4p4p) (periplasm) (MLTGY1pp)
   Two linked disacharide tetrapeptide murein units (uncrosslinked, middle of chain) → 2 N-Acetyl-D-glucosamine(anhydrous)N-Acetylmuramyl-tetrapeptide  (periplasm)
   Genes: EPH20261_1 or EPH21119_1

24. Murein L,D-endopeptidase (murein3px3p) (periplasm) (MLDEP1pp)
   H2O + Two disacharide linked murein units, tripeptide crosslinked tripeptide (A2pm->A2pm) (middle of chain) → Two linked disacharide tripeptide murein units (uncrosslinked, middle of chain)  (periplasm)
   Genes: EPH17384_1 or EPH20264_1 or EPH20354_1 or EPH20729_1 or EPH21649_1 or EPH22052_1

25. Murein lytic transglycosylase (murein3p3p) (periplasm) (MLTGY3pp)
   Two linked disacharide tripeptide murein units (uncrosslinked, middle of chain) → 2 N-Acetyl-D-glucosamine(anhydrous)N-Acetylmuramyl-tripeptide  (periplasm)
   Genes: EPH20261_1 or EPH21119_1

26. N-Acetyl-D-glucosamine(anhydrous)N-Acetylmuramyl-tripeptide amidase (periplasm) (AGM3PApp)
   N-Acetyl-D-glucosamine(anhydrous)N-Acetylmuramyl-tripeptide + H2O → L-alanine-D-glutamate-meso-2,6-diaminoheptanedioate + N-Acetyl-D-glucosamine(anhydrous)N-Acetylmuramic acid  (periplasm)
   Genes: EPH20143_1

27. Tripeptide (LalaDgluMdap) transport via ABC system (periplasm) (3PEPTabcpp)
   ATP [cytosol] + H2O [cytosol] + L-alanine-D-glutamate-meso-2,6-diaminoheptanedioate [periplasm] → L-alanine-D-glutamate-meso-2,6-diaminoheptanedioate [cytosol] + ADP [cytosol] + H+ [cytosol] + Phosphate [cytosol]

28. GlcNAc-anhMurNAc tripeptide transport in via proton symport (periplasm) (AGM3Pt2pp)
   N-Acetyl-D-glucosamine(anhydrous)N-Acetylmuramyl-tripeptide [periplasm] + H+ [periplasm] → N-Acetyl-D-glucosamine(anhydrous)N-Acetylmuramyl-tripeptide [cytosol] + H+ [cytosol]
   Genes: EPH21038_1 or EPH21439_1

29. Murein L,D-endopeptidase (murein5px3p) (periplasm) (MLDEP2pp)
   H2O + Two disacharide linked murein units, pentapeptide corsslinked tripeptide (A2pm->A2pm) (middle of chain) → Two linked disacharide pentapeptide and tripeptide murein units (uncrosslinked, middle of chain)  (periplasm)
   Genes: EPH17384_1 or EPH20264_1 or EPH20354_1 or EPH20729_1 or EPH21649_1 or EPH22052_1

30. Murein lytic transglycosylase (murein4p3p) (periplasm) (MLTGY2pp)
   Two linked disacharide tetrapeptide and tripeptide murein units (uncrosslinked, middle of chain) → N-Acetyl-D-glucosamine(anhydrous)N-Acetylmuramyl-tripeptide + N-Acetyl-D-glucosamine(anhydrous)N-Acetylmuramyl-tetrapeptide  (periplasm)
   Genes: EPH20261_1 or EPH21119_1